6-gingerol analog biosynthesis (engineered) in an organism or community that the file does not name
Subsystem of filtered-Reactions.tbl (DriesClose/Validation-PaRMMoSaHN), a genome-scale metabolic model of an organism or community that the file does not name. It holds 38 reactions and 1 gene.

1. Butanoate:CoA ligase (AMP-forming) (rxn00873_c0), EC 6.2.1.3
   ATP + CoA + Butyrate => H+ + AMP + PPi + Butyryl-CoA  (cytosol)

2. Palmitate:CoA ligase (AMP-forming) (rxn00947_c0), EC 6.2.1.3
   ATP + CoA + Palmitate => H+ + AMP + PPi + Palmitoyl-CoA  (cytosol)

3. acyl-CoA oxidase (hexadecanoyl-CoA), peroxisomal (rxn09476_c0), EC 1.3.3.6
   O2 + Palmitoyl-CoA => H2O2 + (2E)-Hexadecenoyl-CoA  (cytosol)
   Genes: KMAKEL_15255

4. FACOAL140(ISO) (rxn05247_c0), EC 6.2.1.3
   ATP + CoA + fa1 => AMP + PPi + fa1coa  (cytosol)

5. FACOAL150(anteiso) (rxn05248_c0), EC 6.2.1.3
   ATP + CoA + fa4 => AMP + PPi + fa4coa  (cytosol)

6. FACOAL150(ISO) (rxn05249_c0), EC 6.2.1.3
   ATP + CoA + fa3 => AMP + PPi + fa3coa  (cytosol)

7. FACOAL160(ISO) (rxn05250_c0), EC 6.2.1.3
   ATP + CoA + fa6 => AMP + PPi + fa6coa  (cytosol)

8. FACOAL170(anteiso) (rxn05251_c0), EC 6.2.1.3
   ATP + CoA + fa12 => AMP + PPi + fa12coa  (cytosol)

9. FACOAL170(ISO) (rxn05252_c0), EC 6.2.1.3
   ATP + CoA + fa11 => AMP + PPi + fa11coa  (cytosol)

10. acyl-coenzyme A ligase (rxn05736_c0), EC 6.2.1.3
   ATP + CoA + Myristic acid => H+ + AMP + PPi + Myristoyl-CoA  (cytosol)

11. acyl-CoA oxidase (rxn09477_c0), EC 1.3.3.6
   O2 + Myristoyl-CoA => H2O2 + (2E)-Tetradecenoyl-CoA  (cytosol)
   Genes: KMAKEL_15255

12. fatty-acid-CoA ligase (decanoate transport via vectoral Co-A coupling) (rxn08448_c0), EC 6.2.1.3
   ATP [cytosol] + CoA [cytosol] + H+ [extracellular space] + Decanoate [extracellular space] => 2 H+ [cytosol] + AMP [cytosol] + PPi [cytosol] + Decanoyl-CoA [cytosol]

13. acyl-CoA oxidase (decanoyl-CoA), peroxisomal (rxn09479_c0), EC 1.3.3.6
   O2 + Decanoyl-CoA => H2O2 + (2E)-Decenoyl-CoA  (cytosol)
   Genes: KMAKEL_15255

14. fatty-acid-CoA ligase (dodecanoate transport via vectoral Co-A coupling) (rxn08449_c0), EC 6.2.1.3
   ATP [cytosol] + CoA [cytosol] + H+ [extracellular space] + ddca [extracellular space] => 2 H+ [cytosol] + AMP [cytosol] + PPi [cytosol] + Lauroyl-CoA [cytosol]

15. acyl-CoA oxidase (dodecanoyl-CoA), peroxisomal (rxn09478_c0), EC 1.3.3.6
   O2 + Lauroyl-CoA => H2O2 + (2E)-Dodecenoyl-CoA  (cytosol)
   Genes: KMAKEL_15255

16. fatty-acid-CoA ligase (tetradecanoate transport via vectoral Co-A coupling) (rxn08450_c0), EC 6.2.1.3
   ATP [cytosol] + CoA [cytosol] + H+ [extracellular space] + Myristic acid [extracellular space] => 2 H+ [cytosol] + AMP [cytosol] + PPi [cytosol] + Myristoyl-CoA [cytosol]

17. fatty-acid-CoA ligase (tetradecenoate transport via vectoral Co-A coupling) (rxn08451_c0), EC 6.2.1.3
   ATP [cytosol] + CoA [cytosol] + H+ [extracellular space] + tetradecenoate [extracellular space] => H+ [cytosol] + AMP [cytosol] + PPi [cytosol] + Tetradecenoyl-CoA [cytosol]

18. fatty-acid-CoA ligase (hexadecanoate transport via vectoral Co-A coupling) (rxn08452_c0), EC 6.2.1.3
   ATP [cytosol] + CoA [cytosol] + H+ [extracellular space] + Palmitate [extracellular space] => 2 H+ [cytosol] + AMP [cytosol] + PPi [cytosol] + Palmitoyl-CoA [cytosol]

19. fatty-acid-CoA ligase (hexadecenoate transport via vectoral Co-A coupling) (rxn08453_c0), EC 6.2.1.3
   ATP [cytosol] + CoA [cytosol] + H+ [extracellular space] + hexadecenoate [extracellular space] => H+ [cytosol] + AMP [cytosol] + PPi [cytosol] + Hexadecenoyl-CoA [cytosol]

20. fatty-acid-CoA ligase (octadecanoate transport via vectoral Co-A coupling) (rxn08454_c0), EC 6.2.1.3
   ATP [cytosol] + CoA [cytosol] + H+ [extracellular space] + ocdca [extracellular space] => 2 H+ [cytosol] + AMP [cytosol] + PPi [cytosol] + strcoa [cytosol]

21. acyl-CoA oxidase (octadecanoyl-CoA), peroxisomal (rxn09475_c0), EC 1.3.3.6
   H+ + O2 + strcoa => H2O2 + (2E)-Octadecenoyl-CoA  (cytosol)
   Genes: KMAKEL_15255

22. fatty-acid-CoA ligase (octadecenoate transport via vectoral Co-A coupling) (rxn08455_c0), EC 6.2.1.3
   ATP [cytosol] + CoA [cytosol] + H+ [extracellular space] + octadecenoate [extracellular space] => H+ [cytosol] + AMP [cytosol] + PPi [cytosol] + Octadecenoyl-CoA [cytosol]

23. fatty-acid-CoA ligase (hexanoate transport via vectoral Co-A coupling) (rxn08456_c0), EC 6.2.1.3
   ATP [cytosol] + CoA [cytosol] + H+ [extracellular space] + Hexanoate [extracellular space] => 2 H+ [cytosol] + AMP [cytosol] + PPi [cytosol] + Hexanoyl-CoA [cytosol]

24. fatty-acid-CoA ligase (octanoate transport via vectoral Co-A coupling) (rxn08457_c0), EC 6.2.1.3
   ATP [cytosol] + CoA [cytosol] + H+ [extracellular space] + octanoate [extracellular space] => 2 H+ [cytosol] + AMP [cytosol] + PPi [cytosol] + Octanoyl-CoA [cytosol]

25. octanoyl-CoA ligase (rxn09444_c0), EC 6.2.1.3
   ATP + CoA + octanoate => H+ + AMP + PPi + Octanoyl-CoA  (cytosol)

26. fatty-acid--CoA ligase (octadecynoate) (rxn09447_c0), EC 6.2.1.3
   ATP + CoA + octadecynoate => AMP + PPi + Octadecynoyl-CoA  (cytosol)

27. acyl-coenzyme A ligase (rxn09449_c0), EC 6.2.1.3
   ATP + CoA + ocdca => H+ + AMP + PPi + strcoa  (cytosol)

28. acyl-coenzyme A ligase (rxn09452_c0), EC 6.2.1.3
   ATP + CoA + ddca => H+ + AMP + PPi + Lauroyl-CoA  (cytosol)

29. fatty-acid--CoA ligase (decanoate), peroxisomal (rxn09453_c0), EC 6.2.1.3
   ATP + CoA + Decanoate => H+ + AMP + PPi + Decanoyl-CoA  (cytosol)

30. fatty-acid--CoA ligase (Iso-C16:1) (rxn10019_c0), EC 6.2.1.3
   ATP + CoA + Fatty acid (Iso-C16:1) <=> H+ + AMP + PPi + Iso-C16:1 CoA  (cytosol)

31. fatty-acid--CoA ligase (anteiso-C17:1) (rxn10020_c0), EC 6.2.1.3
   ATP + CoA + Fatty acid (Anteiso-C17:1) <=> H+ + AMP + PPi + Anteiso-C17:1 CoA  (cytosol)

32. fatty-acid--CoA ligase (Iso-C17:1) (rxn10021_c0), EC 6.2.1.3
   ATP + CoA + Fatty acid (Iso-C17:1) <=> H+ + AMP + PPi + Iso-C17:1 CoA  (cytosol)

33. fatty-acid--CoA ligase (Iso-C14:0) (rxn10404_c0), EC 6.2.1.3
   ATP + CoA + fa1 => AMP + PPi + Iso-C14:0 CoA  (cytosol)

34. fatty-acid--CoA ligase (anteiso-C15:0) (rxn10405_c0), EC 6.2.1.3
   ATP + CoA + fa4 => AMP + PPi + Anteiso-C15:0 CoA  (cytosol)

35. fatty-acid--CoA ligase (Iso-C15:0) (rxn10406_c0), EC 6.2.1.3
   ATP + CoA + fa3 => AMP + PPi + Iso-C15:0 CoA  (cytosol)

36. fatty-acid--CoA ligase (Iso-C16:0) (rxn10407_c0), EC 6.2.1.3
   ATP + CoA + fa6 => AMP + PPi + Iso-C16:0 CoA  (cytosol)

37. fatty-acid--CoA ligase (Iso-C17:0) (rxn10409_c0), EC 6.2.1.3
   ATP + CoA + fa11 => AMP + PPi + Iso-C17:0 CoA  (cytosol)

38. acyl coa transferase (c18:1(c9)) (rxn12282_c0), EC 6.2.1.3
   ATP + CoA + Oleate => H+ + AMP + PPi + cis-octadec-9-enoyl-coa  (cytosol)